Fatty Acid Degradation in Limosilactobacillus reuteri
Subsystem of Lactobacillus reuteri strain 105d (Tjmoutinho/Lactobacillus), a genome-scale metabolic model of Limosilactobacillus reuteri. It holds 3 reactions and 6 genes.
The model file names no subsystems; reactions are grouped by the subsystem or pathway that their identifiers have in BiGG, VMH, KEGG or MetaCyc, so a group may be only a fragment of its pathway.

- NAD + (S)-3-Hydroxybutyryl-CoA ⇌ NADH + H+ + Acetoacetyl-CoA in the cytosol. (S)-3-Hydroxybutanoyl-CoA:NAD+ oxidoreductase (EC 1.1.1.211, 1.1.1.35), encoded by 1598_._343_._peg_._1055 or 1598_._343_._peg_._1055.
- 2 Acetyl-CoA ⇌ CoA + Acetoacetyl-CoA in the cytosol. Acetyl-CoA:acetyl-CoA C-acetyltransferase (EC 2.3.1.9), encoded by 1598_._343_._peg_._1150 or 1598_._343_._peg_._1150.
- NAD + 1-Alcohol ⇌ NADH + H+ + RCHO in the cytosol. primary_alcohol:NAD+ oxidoreductase (EC 1.1.1.1, 1.1.1.71), encoded by 1598_._343_._peg_._1292 or 1598_._343_._peg_._1923 or 1598_._343_._peg_._579 or 1598_._343_._peg_._69.